One subsystem of Lactobacillus delbrueckii subsp. bulgaricus strain ND04 (Tjmoutinho/Lactobacillus), a genome-scale metabolic model of Lactobacillus delbrueckii subsp. bulgaricus: 3 reactions and 1 gene.
The model file names no subsystems; reactions are grouped by the subsystem or pathway that their identifiers have in BiGG, VMH, KEGG or MetaCyc, so a group may be only a fragment of its pathway.

1. rxn07875, EC 1.2.1.-, 1.2.1.86
   H2O + NAD + Geranial <-> NADH + 2 H+ + Geranic acid  (cytosol)
   Genes: 1585_._25_._peg_._1782

2. rxn07876, EC 1.2.1.-
   H2O + NAD + (R)-(+)-Citronellal <-> NADH + 2 H+ + Citronellate  (cytosol)
   Genes: 1585_._25_._peg_._1782

3. rxn07885, EC 1.2.1.-
   H2O + NAD + (S)-(-)-Citronellal <-> NADH + 2 H+ + Citronellate  (cytosol)
   Genes: 1585_._25_._peg_._1782

Subsystem: Geraniol degradation